Selenoamino acid metabolism in an organism or community that the file does not name
Subsystem of SRR9205582.asm1 (Gibbons-Lab/2021_microbiome_course_data), a genome-scale metabolic model of an organism or community that the file does not name. It holds 6 reactions and 5 genes.
The model file names no subsystems; reactions are grouped by the subsystem or pathway that their identifiers have in BiGG, VMH, KEGG or MetaCyc, so a group may be only a fragment of its pathway.

1. Se-Adenosylselenohomocysteine hydrolase, EC 3.3.1.1
   H2O + Se-Adenosylselenohomocysteine => Adenosine + Selenohomocysteine  (cytosol)
   Genes: k141_1068_31

2. Se-Adenosylselenohomocysteine hydrolase, EC 3.3.1.1
   H2O + Se-Adenosylselenohomocysteine <=> Adenosine + Selenohomocysteine  (cytosol)
   Genes: k141_1068_31

3. Selenate adenylyltransferase, EC 2.7.7.4
   ATP + H+ + Selenate => Adenylylselenate + Diphosphate  (cytosol)
   Genes: k141_1701_77 and k141_1701_78

4. Adenylyl-selenate kinase, EC 2.7.1.25
   Adenylylselenate + ATP => 3'-Phosphoadenylylselenate + ADP + H+  (cytosol)
   Genes: k141_1701_77 and k141_1701_78

5. O3-Acetyl-L-serine acetate-lyase (adding hydrogen sulfide), cytosol, EC 2.5.1.47
   O-Acetyl-L-serine + Selenide => Acetate + Selenocysteine  (cytosol)
   Genes: k141_707_224

6. Selenocysteine lyase (nadph)
   NADPH + Selenocysteine => L-Alanine + NADP+ + Selenide  (cytosol)
   Genes: k141_1485_15

Genes: k141_707_224, k141_1701_77, k141_1701_78, k141_1068_31, k141_1485_15